D-Glutamine and D-glutamate metabolism in Clostridium saudiense
Subsystem of Clostridium_sp__JCC_SEED_model (LuisSoares/MMinte), a genome-scale metabolic model of Clostridium saudiense. It holds 4 reactions and 5 genes.
The model file names no subsystems; reactions are grouped by the subsystem or pathway that their identifiers have in BiGG, VMH, KEGG or MetaCyc, so a group may be only a fragment of its pathway.

1. UDP-N-acetylmuramate:L-alanine ligase (ADP-forming) (rxn02286_c0), EC 6.3.2.8
   ATP + L-Alanine + UDP-MurNAc → ADP + Phosphate + H+ + UDP-N-acetylmuramoyl-L-alanine  (cytosol_0)
   Genes: fig|1414720.3.peg.2422

2. UDP-N-acetylmuramoyl-L-alanine:D-glutamate ligase(ADP-forming) (rxn02008_c0), EC 6.3.2.9
   ATP + D-Glutamate + UDP-N-acetylmuramoyl-L-alanine → ADP + Phosphate + H+ + UDP-N-acetylmuramoyl-L-alanyl-D-glutamate  (cytosol_0)
   Genes: fig|1414720.3.peg.3408

3. glutamate racemase (rxn00193_c0), EC 5.1.1.3
   L-Glutamate ⇌ D-Glutamate  (cytosol_0)
   Genes: fig|1414720.3.peg.3095 or fig|1414720.3.peg.1245

4. D glutamate hydro lyase cyclizing 5 oxo D proline forming (rxn01157_c0), EC 4.2.1.48
   D-Glutamate ⇌ H2O + 5-Oxo-D-proline  (cytosol_0)
   Genes: fig|1414720.3.peg.3141